EMBL GEMs Streptomyces paucisporeus CGMCC 4 2025: Glycine and Serine Metabolism
Organism: Streptomyces paucisporeus CGMCC 4 2025
9 reactions and 14 genes.
The model file names no subsystems; reactions are grouped by the subsystem or pathway that their identifiers have in BiGG, VMH, KEGG or MetaCyc, so a group may be only a fragment of its pathway.

1. D-serine dehydrogenase
   NADP+ + D-Serine ⇌ 2-Aminomalonate semialdehyde + H+ + NADPH  (cytosol)
   Genes: WP_073501966.1

2. L-serine dehydrogenase, EC 1.1.1.276
   NADP+ + L-Serine ⇌ 2-Aminomalonate semialdehyde + H+ + NADPH  (cytosol)
   Genes: WP_073501966.1

3. Glycerate kinase, EC 2.7.1.31
   ATP + (R)-Glycerate → D-Glycerate 2-phosphate + ADP + H+  (cytosol)
   Genes: WP_073500086.1

4. Phosphoglycerate dehydrogenase, EC 1.1.1.95
   3-Phospho-D-glycerate + NAD+ → 3-Phosphohydroxypyruvate + H+ + NADH  (cytosol)
   Genes: WP_073500456.1 or WP_073500459.1

5. Phosphoserine transaminase, EC 2.6.1.52
   3-Phosphohydroxypyruvate + L-Glutamate → 2-Oxoglutarate + O-Phospho-L-serine  (cytosol)
   Genes: WP_073497616.1 or WP_073501817.1

6. Phosphoserine phosphatase (L-serine), EC 3.1.3.3
   H2O + O-Phospho-L-serine → Phosphate + L-Serine  (cytosol)
   Genes: WP_073496938.1 or WP_073501987.1

7. Glycine hydroxymethyltransferase, reversible, EC 2.1.2.1
   L-Serine + 5,6,7,8-Tetrahydrofolate ⇌ Glycine + H2O + 5,10-Methylenetetrahydrofolate  (cytosol)
   Genes: WP_073495837.1 or WP_073500479.1 or WP_073500859.1

8. Glycine C-acetyltransferase, EC 2.3.1.37
   Acetyl-CoA + Glycine ⇌ L-2-Amino-3-oxobutanoate + CoA  (cytosol)

9. L-serine deaminase, EC 4.3.1.19
   L-Serine → Ammonium + Pyruvate  (cytosol)
   Genes: WP_073492799.1 or WP_073496405.1 or WP_073500480.1

Genes: WP_073501966.1, WP_073495837.1, WP_073500479.1, WP_073500859.1, WP_073500086.1, WP_073500456.1, WP_073500459.1, WP_073497616.1, WP_073501817.1, WP_073496938.1, WP_073501987.1, WP_073492799.1, WP_073496405.1, WP_073500480.1